Lightreactions in an organism or community that the file does not name (part 8 of 19)
Subsystem of Model Exported from COBRA Toolbox (emilpaulitz/PCM), a genome-scale metabolic model of an organism or community that the file does not name. It holds 502 reactions and 93 genes.

reaction | equation | compartment | EC | gene rule | PMID
photosystem II | 2 H2O, water [chloroplast] + 4 H+, proton [chloroplast] + 4 Photon [chloroplast] + 2 Plastoquinone-9 [chloroplast] + 0.00585607 prot_G00237 [chloroplast] + 0.0043989 prot_G00266 [chloroplast] + 0.00847227 prot_G00352 [chloroplast] + 0.00840804 prot_G00479 [chloroplast] + 0.00411388 prot_G00580 [chloroplast] + 0.00354605 prot_G00643 [chloroplast] + 0.00334461 prot_G00708 [chloroplast] + 0.0106049 prot_G00787 [chloroplast] + 0.00721216 prot_G01189 [chloroplast] + 0.0254697 prot_G01577 [chloroplast] + 0.0118793 prot_G01579 [chloroplast] + 0.011988 prot_G01631 [chloroplast] + 0.0033811 prot_G01646 [chloroplast] + 0.0170967 prot_G01665 [chloroplast] + 0.00342562 prot_P56779 [chloroplast] + 0.00150243 prot_P56781 [chloroplast] + 0.0025454 prot_P56782 [chloroplast] + 0.00239724 prot_P56790 [chloroplast] + 0.00163125 prot_P60129 [chloroplast] + 0.00139477 prot_P61839 [chloroplast] + 0.00161446 prot_P62095 [chloroplast] + 0.00152104 prot_P62100 [chloroplast] + 0.00138054 prot_P62109 [chloroplast] + 0.00172321 prot_P62113 [chloroplast] → O2, oxygen [chloroplast] + 4 H+, proton [thylakoidLumen] + 2 Plastoquinol-9 [chloroplast] | several | 1.10.3.9 | ATTul_0_CG10090 and ATTul_0_CG10180 and ATTul_0_CG10660 and ATTul_0_CG10670 and ATTul_0_CG10850 and ATTul_0_1G42870 and ATTul_0_1G60580 and ATTul_0_1G71310 and ATTul_0_2G14110 and ATTul_0_2G29660 and ATTul_0_2G29840 and ATTul_0_3G30210 and ATTul_0_3G45920 and ATTul_0_4G28750 and AtCg00070 and AtCg00080 and AtCg00220 and AtCg00300 and AtCg00550 and AtCg00560 and AtCg00570 and AtCg00580 and AtCg00690 and AtCg00700 | -
photosystem II | 2 H2O, water [chloroplast] + 4 H+, proton [chloroplast] + 4 Photon [chloroplast] + 2 Plastoquinone-9 [chloroplast] + 0.00585607 prot_G00237 [chloroplast] + 0.0043989 prot_G00266 [chloroplast] + 0.00847227 prot_G00352 [chloroplast] + 0.00840804 prot_G00479 [chloroplast] + 0.00411388 prot_G00580 [chloroplast] + 0.00354605 prot_G00643 [chloroplast] + 0.00334461 prot_G00708 [chloroplast] + 0.0106049 prot_G00787 [chloroplast] + 0.00721216 prot_G01189 [chloroplast] + 0.0118793 prot_G01579 [chloroplast] + 0.0033811 prot_G01591 [chloroplast] + 0.0254697 prot_G01604 [chloroplast] + 0.011988 prot_G01631 [chloroplast] + 0.00878283 prot_G01652 [chloroplast] + 0.00342562 prot_P56779 [chloroplast] + 0.00150243 prot_P56781 [chloroplast] + 0.0025454 prot_P56782 [chloroplast] + 0.00239724 prot_P56790 [chloroplast] + 0.00163125 prot_P60129 [chloroplast] + 0.00139477 prot_P61839 [chloroplast] + 0.00161446 prot_P62095 [chloroplast] + 0.00152104 prot_P62100 [chloroplast] + 0.00138054 prot_P62109 [chloroplast] + 0.00172321 prot_P62113 [chloroplast] → O2, oxygen [chloroplast] + 4 H+, proton [thylakoidLumen] + 2 Plastoquinol-9 [chloroplast] | several | 1.10.3.9 | ATTul_0_CG10090 and ATTul_0_CG10360 and ATTul_0_CG10500 and ATTul_0_CG10600 and ATTul_0_CG10850 and ATTul_0_1G42870 and ATTul_0_1G60580 and ATTul_0_1G71310 and ATTul_0_2G14110 and ATTul_0_2G29660 and ATTul_0_2G29840 and ATTul_0_3G30210 and ATTul_0_3G45920 and ATTul_0_4G28750 and AtCg00070 and AtCg00080 and AtCg00220 and AtCg00300 and AtCg00550 and AtCg00560 and AtCg00570 and AtCg00580 and AtCg00690 and AtCg00700 | -
photosystem II | 2 H2O, water [chloroplast] + 4 H+, proton [chloroplast] + 4 Photon [chloroplast] + 2 Plastoquinone-9 [chloroplast] + 0.00585607 prot_G00237 [chloroplast] + 0.0043989 prot_G00266 [chloroplast] + 0.00847227 prot_G00352 [chloroplast] + 0.00840804 prot_G00479 [chloroplast] + 0.00411388 prot_G00580 [chloroplast] + 0.00354605 prot_G00643 [chloroplast] + 0.00334461 prot_G00708 [chloroplast] + 0.0106049 prot_G00787 [chloroplast] + 0.00721216 prot_G01189 [chloroplast] + 0.0118793 prot_G01579 [chloroplast] + 0.0033811 prot_G01591 [chloroplast] + 0.011988 prot_G01631 [chloroplast] + 0.0254697 prot_G01636 [chloroplast] + 0.0170967 prot_G01648 [chloroplast] + 0.00342562 prot_P56779 [chloroplast] + 0.00150243 prot_P56781 [chloroplast] + 0.0025454 prot_P56782 [chloroplast] + 0.00239724 prot_P56790 [chloroplast] + 0.00163125 prot_P60129 [chloroplast] + 0.00139477 prot_P61839 [chloroplast] + 0.00161446 prot_P62095 [chloroplast] + 0.00152104 prot_P62100 [chloroplast] + 0.00138054 prot_P62109 [chloroplast] + 0.00172321 prot_P62113 [chloroplast] → O2, oxygen [chloroplast] + 4 H+, proton [thylakoidLumen] + 2 Plastoquinol-9 [chloroplast] | several | 1.10.3.9 | ATTul_0_CG10090 and ATTul_0_CG10260 and ATTul_0_CG10590 and ATTul_0_CG10600 and ATTul_0_CG10850 and ATTul_0_1G42870 and ATTul_0_1G60580 and ATTul_0_1G71310 and ATTul_0_2G14110 and ATTul_0_2G29660 and ATTul_0_2G29840 and ATTul_0_3G30210 and ATTul_0_3G45920 and ATTul_0_4G28750 and AtCg00070 and AtCg00080 and AtCg00220 and AtCg00300 and AtCg00550 and AtCg00560 and AtCg00570 and AtCg00580 and AtCg00690 and AtCg00700 | -
photosystem II | 2 H2O, water [chloroplast] + 4 H+, proton [chloroplast] + 4 Photon [chloroplast] + 2 Plastoquinone-9 [chloroplast] + 0.00585607 prot_G00237 [chloroplast] + 0.0043989 prot_G00266 [chloroplast] + 0.00847227 prot_G00352 [chloroplast] + 0.00840804 prot_G00479 [chloroplast] + 0.00411388 prot_G00580 [chloroplast] + 0.00354605 prot_G00643 [chloroplast] + 0.00334461 prot_G00708 [chloroplast] + 0.0106049 prot_G00787 [chloroplast] + 0.00721216 prot_G01189 [chloroplast] + 0.0254697 prot_G01577 [chloroplast] + 0.0118793 prot_G01579 [chloroplast] + 0.0033811 prot_G01591 [chloroplast] + 0.011988 prot_G01631 [chloroplast] + 0.0170967 prot_G01665 [chloroplast] + 0.00342562 prot_P56779 [chloroplast] + 0.00150243 prot_P56781 [chloroplast] + 0.0025454 prot_P56782 [chloroplast] + 0.00239724 prot_P56790 [chloroplast] + 0.00163125 prot_P60129 [chloroplast] + 0.00139477 prot_P61839 [chloroplast] + 0.00161446 prot_P62095 [chloroplast] + 0.00152104 prot_P62100 [chloroplast] + 0.00138054 prot_P62109 [chloroplast] + 0.00172321 prot_P62113 [chloroplast] → O2, oxygen [chloroplast] + 4 H+, proton [thylakoidLumen] + 2 Plastoquinol-9 [chloroplast] | several | 1.10.3.9 | ATTul_0_CG10090 and ATTul_0_CG10180 and ATTul_0_CG10600 and ATTul_0_CG10660 and ATTul_0_CG10850 and ATTul_0_1G42870 and ATTul_0_1G60580 and ATTul_0_1G71310 and ATTul_0_2G14110 and ATTul_0_2G29660 and ATTul_0_2G29840 and ATTul_0_3G30210 and ATTul_0_3G45920 and ATTul_0_4G28750 and AtCg00070 and AtCg00080 and AtCg00220 and AtCg00300 and AtCg00550 and AtCg00560 and AtCg00570 and AtCg00580 and AtCg00690 and AtCg00700 | -
photosystem II | 2 H2O, water [chloroplast] + 4 H+, proton [chloroplast] + 4 Photon [chloroplast] + 2 Plastoquinone-9 [chloroplast] + 0.00585607 prot_G00237 [chloroplast] + 0.0043989 prot_G00266 [chloroplast] + 0.00847227 prot_G00352 [chloroplast] + 0.00840804 prot_G00479 [chloroplast] + 0.00411388 prot_G00580 [chloroplast] + 0.00354605 prot_G00643 [chloroplast] + 0.00334461 prot_G00708 [chloroplast] + 0.0106049 prot_G00787 [chloroplast] + 0.00721216 prot_G01189 [chloroplast] + 0.0254697 prot_G01577 [chloroplast] + 0.0118793 prot_G01579 [chloroplast] + 0.011988 prot_G01631 [chloroplast] + 0.0033811 prot_G01646 [chloroplast] + 0.0170967 prot_G01648 [chloroplast] + 0.00342562 prot_P56779 [chloroplast] + 0.00150243 prot_P56781 [chloroplast] + 0.0025454 prot_P56782 [chloroplast] + 0.00239724 prot_P56790 [chloroplast] + 0.00163125 prot_P60129 [chloroplast] + 0.00139477 prot_P61839 [chloroplast] + 0.00161446 prot_P62095 [chloroplast] + 0.00152104 prot_P62100 [chloroplast] + 0.00138054 prot_P62109 [chloroplast] + 0.00172321 prot_P62113 [chloroplast] → O2, oxygen [chloroplast] + 4 H+, proton [thylakoidLumen] + 2 Plastoquinol-9 [chloroplast] | several | 1.10.3.9 | ATTul_0_CG10090 and ATTul_0_CG10180 and ATTul_0_CG10590 and ATTul_0_CG10670 and ATTul_0_CG10850 and ATTul_0_1G42870 and ATTul_0_1G60580 and ATTul_0_1G71310 and ATTul_0_2G14110 and ATTul_0_2G29660 and ATTul_0_2G29840 and ATTul_0_3G30210 and ATTul_0_3G45920 and ATTul_0_4G28750 and AtCg00070 and AtCg00080 and AtCg00220 and AtCg00300 and AtCg00550 and AtCg00560 and AtCg00570 and AtCg00580 and AtCg00690 and AtCg00700 | -
photosystem II | 2 H2O, water [chloroplast] + 4 H+, proton [chloroplast] + 4 Photon [chloroplast] + 2 Plastoquinone-9 [chloroplast] + 0.00585607 prot_G00237 [chloroplast] + 0.0043989 prot_G00266 [chloroplast] + 0.00847227 prot_G00352 [chloroplast] + 0.00840804 prot_G00479 [chloroplast] + 0.00411388 prot_G00580 [chloroplast] + 0.00354605 prot_G00643 [chloroplast] + 0.00334461 prot_G00708 [chloroplast] + 0.0106049 prot_G00787 [chloroplast] + 0.00721216 prot_G01189 [chloroplast] + 0.0118793 prot_G01579 [chloroplast] + 0.011988 prot_G01631 [chloroplast] + 0.0254697 prot_G01636 [chloroplast] + 0.0033811 prot_G01646 [chloroplast] + 0.00878283 prot_G01652 [chloroplast] + 0.00342562 prot_P56779 [chloroplast] + 0.00150243 prot_P56781 [chloroplast] + 0.0025454 prot_P56782 [chloroplast] + 0.00239724 prot_P56790 [chloroplast] + 0.00163125 prot_P60129 [chloroplast] + 0.00139477 prot_P61839 [chloroplast] + 0.00161446 prot_P62095 [chloroplast] + 0.00152104 prot_P62100 [chloroplast] + 0.00138054 prot_P62109 [chloroplast] + 0.00172321 prot_P62113 [chloroplast] → O2, oxygen [chloroplast] + 4 H+, proton [thylakoidLumen] + 2 Plastoquinol-9 [chloroplast] | several | 1.10.3.9 | ATTul_0_CG10090 and ATTul_0_CG10260 and ATTul_0_CG10500 and ATTul_0_CG10670 and ATTul_0_CG10850 and ATTul_0_1G42870 and ATTul_0_1G60580 and ATTul_0_1G71310 and ATTul_0_2G14110 and ATTul_0_2G29660 and ATTul_0_2G29840 and ATTul_0_3G30210 and ATTul_0_3G45920 and ATTul_0_4G28750 and AtCg00070 and AtCg00080 and AtCg00220 and AtCg00300 and AtCg00550 and AtCg00560 and AtCg00570 and AtCg00580 and AtCg00690 and AtCg00700 | -
photosystem II | 2 H2O, water [chloroplast] + 4 H+, proton [chloroplast] + 4 Photon [chloroplast] + 2 Plastoquinone-9 [chloroplast] + 0.00585607 prot_G00237 [chloroplast] + 0.0043989 prot_G00266 [chloroplast] + 0.00847227 prot_G00352 [chloroplast] + 0.00840804 prot_G00479 [chloroplast] + 0.00411388 prot_G00580 [chloroplast] + 0.00354605 prot_G00643 [chloroplast] + 0.00334461 prot_G00708 [chloroplast] + 0.0106049 prot_G00787 [chloroplast] + 0.00721216 prot_G01189 [chloroplast] + 0.0118793 prot_G01579 [chloroplast] + 0.011988 prot_G01631 [chloroplast] + 0.0033811 prot_G01646 [chloroplast] + 0.0115804 prot_G01647 [chloroplast] + 0.0170967 prot_G01665 [chloroplast] + 0.00342562 prot_P56779 [chloroplast] + 0.00150243 prot_P56781 [chloroplast] + 0.0025454 prot_P56782 [chloroplast] + 0.00239724 prot_P56790 [chloroplast] + 0.00163125 prot_P60129 [chloroplast] + 0.00139477 prot_P61839 [chloroplast] + 0.00161446 prot_P62095 [chloroplast] + 0.00152104 prot_P62100 [chloroplast] + 0.00138054 prot_P62109 [chloroplast] + 0.00172321 prot_P62113 [chloroplast] → O2, oxygen [chloroplast] + 4 H+, proton [thylakoidLumen] + 2 Plastoquinol-9 [chloroplast] | several | 1.10.3.9 | ATTul_0_CG10090 and ATTul_0_CG10100 and ATTul_0_CG10660 and ATTul_0_CG10670 and ATTul_0_CG10850 and ATTul_0_1G42870 and ATTul_0_1G60580 and ATTul_0_1G71310 and ATTul_0_2G14110 and ATTul_0_2G29660 and ATTul_0_2G29840 and ATTul_0_3G30210 and ATTul_0_3G45920 and ATTul_0_4G28750 and AtCg00070 and AtCg00080 and AtCg00220 and AtCg00300 and AtCg00550 and AtCg00560 and AtCg00570 and AtCg00580 and AtCg00690 and AtCg00700 | -
photosystem II | 2 H2O, water [chloroplast] + 4 H+, proton [chloroplast] + 4 Photon [chloroplast] + 2 Plastoquinone-9 [chloroplast] + 0.00585607 prot_G00237 [chloroplast] + 0.0043989 prot_G00266 [chloroplast] + 0.00847227 prot_G00352 [chloroplast] + 0.00840804 prot_G00479 [chloroplast] + 0.00411388 prot_G00580 [chloroplast] + 0.00354605 prot_G00643 [chloroplast] + 0.00334461 prot_G00708 [chloroplast] + 0.0106049 prot_G00787 [chloroplast] + 0.00721216 prot_G01189 [chloroplast] + 0.0254697 prot_G01577 [chloroplast] + 0.0118793 prot_G01579 [chloroplast] + 0.0033811 prot_G01591 [chloroplast] + 0.011988 prot_G01631 [chloroplast] + 0.0170967 prot_G01648 [chloroplast] + 0.00342562 prot_P56779 [chloroplast] + 0.00150243 prot_P56781 [chloroplast] + 0.0025454 prot_P56782 [chloroplast] + 0.00239724 prot_P56790 [chloroplast] + 0.00163125 prot_P60129 [chloroplast] + 0.00139477 prot_P61839 [chloroplast] + 0.00161446 prot_P62095 [chloroplast] + 0.00152104 prot_P62100 [chloroplast] + 0.00138054 prot_P62109 [chloroplast] + 0.00172321 prot_P62113 [chloroplast] → O2, oxygen [chloroplast] + 4 H+, proton [thylakoidLumen] + 2 Plastoquinol-9 [chloroplast] | several | 1.10.3.9 | ATTul_0_CG10090 and ATTul_0_CG10180 and ATTul_0_CG10590 and ATTul_0_CG10600 and ATTul_0_CG10850 and ATTul_0_1G42870 and ATTul_0_1G60580 and ATTul_0_1G71310 and ATTul_0_2G14110 and ATTul_0_2G29660 and ATTul_0_2G29840 and ATTul_0_3G30210 and ATTul_0_3G45920 and ATTul_0_4G28750 and AtCg00070 and AtCg00080 and AtCg00220 and AtCg00300 and AtCg00550 and AtCg00560 and AtCg00570 and AtCg00580 and AtCg00690 and AtCg00700 | -
photosystem II | 2 H2O, water [chloroplast] + 4 H+, proton [chloroplast] + 4 Photon [chloroplast] + 2 Plastoquinone-9 [chloroplast] + 0.00585607 prot_G00237 [chloroplast] + 0.0043989 prot_G00266 [chloroplast] + 0.00847227 prot_G00352 [chloroplast] + 0.00840804 prot_G00479 [chloroplast] + 0.00411388 prot_G00580 [chloroplast] + 0.00354605 prot_G00643 [chloroplast] + 0.00334461 prot_G00708 [chloroplast] + 0.0106049 prot_G00787 [chloroplast] + 0.00721216 prot_G01189 [chloroplast] + 0.0118793 prot_G01579 [chloroplast] + 0.0033811 prot_G01591 [chloroplast] + 0.011988 prot_G01631 [chloroplast] + 0.0254697 prot_G01636 [chloroplast] + 0.00878283 prot_G01652 [chloroplast] + 0.00342562 prot_P56779 [chloroplast] + 0.00150243 prot_P56781 [chloroplast] + 0.0025454 prot_P56782 [chloroplast] + 0.00239724 prot_P56790 [chloroplast] + 0.00163125 prot_P60129 [chloroplast] + 0.00139477 prot_P61839 [chloroplast] + 0.00161446 prot_P62095 [chloroplast] + 0.00152104 prot_P62100 [chloroplast] + 0.00138054 prot_P62109 [chloroplast] + 0.00172321 prot_P62113 [chloroplast] → O2, oxygen [chloroplast] + 4 H+, proton [thylakoidLumen] + 2 Plastoquinol-9 [chloroplast] | several | 1.10.3.9 | ATTul_0_CG10090 and ATTul_0_CG10260 and ATTul_0_CG10500 and ATTul_0_CG10600 and ATTul_0_CG10850 and ATTul_0_1G42870 and ATTul_0_1G60580 and ATTul_0_1G71310 and ATTul_0_2G14110 and ATTul_0_2G29660 and ATTul_0_2G29840 and ATTul_0_3G30210 and ATTul_0_3G45920 and ATTul_0_4G28750 and AtCg00070 and AtCg00080 and AtCg00220 and AtCg00300 and AtCg00550 and AtCg00560 and AtCg00570 and AtCg00580 and AtCg00690 and AtCg00700 | -
photosystem II | 2 H2O, water [chloroplast] + 4 H+, proton [chloroplast] + 4 Photon [chloroplast] + 2 Plastoquinone-9 [chloroplast] + 0.00585607 prot_G00237 [chloroplast] + 0.0043989 prot_G00266 [chloroplast] + 0.00847227 prot_G00352 [chloroplast] + 0.00840804 prot_G00479 [chloroplast] + 0.00411388 prot_G00580 [chloroplast] + 0.00354605 prot_G00643 [chloroplast] + 0.00334461 prot_G00708 [chloroplast] + 0.0106049 prot_G00787 [chloroplast] + 0.00721216 prot_G01189 [chloroplast] + 0.0118793 prot_G01579 [chloroplast] + 0.0033811 prot_G01591 [chloroplast] + 0.011988 prot_G01631 [chloroplast] + 0.0115804 prot_G01647 [chloroplast] + 0.0170967 prot_G01665 [chloroplast] + 0.00342562 prot_P56779 [chloroplast] + 0.00150243 prot_P56781 [chloroplast] + 0.0025454 prot_P56782 [chloroplast] + 0.00239724 prot_P56790 [chloroplast] + 0.00163125 prot_P60129 [chloroplast] + 0.00139477 prot_P61839 [chloroplast] + 0.00161446 prot_P62095 [chloroplast] + 0.00152104 prot_P62100 [chloroplast] + 0.00138054 prot_P62109 [chloroplast] + 0.00172321 prot_P62113 [chloroplast] → O2, oxygen [chloroplast] + 4 H+, proton [thylakoidLumen] + 2 Plastoquinol-9 [chloroplast] | several | 1.10.3.9 | ATTul_0_CG10090 and ATTul_0_CG10100 and ATTul_0_CG10600 and ATTul_0_CG10660 and ATTul_0_CG10850 and ATTul_0_1G42870 and ATTul_0_1G60580 and ATTul_0_1G71310 and ATTul_0_2G14110 and ATTul_0_2G29660 and ATTul_0_2G29840 and ATTul_0_3G30210 and ATTul_0_3G45920 and ATTul_0_4G28750 and AtCg00070 and AtCg00080 and AtCg00220 and AtCg00300 and AtCg00550 and AtCg00560 and AtCg00570 and AtCg00580 and AtCg00690 and AtCg00700 | -
photosystem II | 2 H2O, water [chloroplast] + 4 H+, proton [chloroplast] + 4 Photon [chloroplast] + 2 Plastoquinone-9 [chloroplast] + 0.00585607 prot_G00237 [chloroplast] + 0.0043989 prot_G00266 [chloroplast] + 0.00847227 prot_G00352 [chloroplast] + 0.00840804 prot_G00479 [chloroplast] + 0.00411388 prot_G00580 [chloroplast] + 0.00354605 prot_G00643 [chloroplast] + 0.00334461 prot_G00708 [chloroplast] + 0.00721216 prot_G01189 [chloroplast] + 0.0106338 prot_G01275 [chloroplast] + 0.0254697 prot_G01577 [chloroplast] + 0.0118793 prot_G01579 [chloroplast] + 0.0033811 prot_G01591 [chloroplast] + 0.011988 prot_G01631 [chloroplast] + 0.00878283 prot_G01652 [chloroplast] + 0.00342562 prot_P56779 [chloroplast] + 0.00150243 prot_P56781 [chloroplast] + 0.0025454 prot_P56782 [chloroplast] + 0.00239724 prot_P56790 [chloroplast] + 0.00163125 prot_P60129 [chloroplast] + 0.00139477 prot_P61839 [chloroplast] + 0.00161446 prot_P62095 [chloroplast] + 0.00152104 prot_P62100 [chloroplast] + 0.00138054 prot_P62109 [chloroplast] + 0.00172321 prot_P62113 [chloroplast] → O2, oxygen [chloroplast] + 4 H+, proton [thylakoidLumen] + 2 Plastoquinol-9 [chloroplast] | several | 1.10.3.9 | ATTul_0_CG10090 and ATTul_0_CG10180 and ATTul_0_CG10500 and ATTul_0_CG10600 and ATTul_0_CG10850 and ATTul_0_1G42870 and ATTul_0_1G60580 and ATTul_0_1G71310 and ATTul_0_2G14110 and ATTul_0_2G29660 and ATTul_0_2G29840 and ATTul_0_3G30210 and ATTul_0_4G28750 and ATTul_0_5G64820 and AtCg00070 and AtCg00080 and AtCg00220 and AtCg00300 and AtCg00550 and AtCg00560 and AtCg00570 and AtCg00580 and AtCg00690 and AtCg00700 | -
photosystem II | 2 H2O, water [chloroplast] + 4 H+, proton [chloroplast] + 4 Photon [chloroplast] + 2 Plastoquinone-9 [chloroplast] + 0.00585607 prot_G00237 [chloroplast] + 0.0043989 prot_G00266 [chloroplast] + 0.00847227 prot_G00352 [chloroplast] + 0.00840804 prot_G00479 [chloroplast] + 0.00411388 prot_G00580 [chloroplast] + 0.00354605 prot_G00643 [chloroplast] + 0.00334461 prot_G00708 [chloroplast] + 0.0106049 prot_G00787 [chloroplast] + 0.00721216 prot_G01189 [chloroplast] + 0.0118793 prot_G01579 [chloroplast] + 0.011988 prot_G01631 [chloroplast] + 0.0033811 prot_G01646 [chloroplast] + 0.0115804 prot_G01647 [chloroplast] + 0.0170967 prot_G01648 [chloroplast] + 0.00342562 prot_P56779 [chloroplast] + 0.00150243 prot_P56781 [chloroplast] + 0.0025454 prot_P56782 [chloroplast] + 0.00239724 prot_P56790 [chloroplast] + 0.00163125 prot_P60129 [chloroplast] + 0.00139477 prot_P61839 [chloroplast] + 0.00161446 prot_P62095 [chloroplast] + 0.00152104 prot_P62100 [chloroplast] + 0.00138054 prot_P62109 [chloroplast] + 0.00172321 prot_P62113 [chloroplast] → O2, oxygen [chloroplast] + 4 H+, proton [thylakoidLumen] + 2 Plastoquinol-9 [chloroplast] | several | 1.10.3.9 | ATTul_0_CG10090 and ATTul_0_CG10100 and ATTul_0_CG10590 and ATTul_0_CG10670 and ATTul_0_CG10850 and ATTul_0_1G42870 and ATTul_0_1G60580 and ATTul_0_1G71310 and ATTul_0_2G14110 and ATTul_0_2G29660 and ATTul_0_2G29840 and ATTul_0_3G30210 and ATTul_0_3G45920 and ATTul_0_4G28750 and AtCg00070 and AtCg00080 and AtCg00220 and AtCg00300 and AtCg00550 and AtCg00560 and AtCg00570 and AtCg00580 and AtCg00690 and AtCg00700 | -
photosystem II | 2 H2O, water [chloroplast] + 4 H+, proton [chloroplast] + 4 Photon [chloroplast] + 2 Plastoquinone-9 [chloroplast] + 0.00585607 prot_G00237 [chloroplast] + 0.0043989 prot_G00266 [chloroplast] + 0.00847227 prot_G00352 [chloroplast] + 0.00840804 prot_G00479 [chloroplast] + 0.00411388 prot_G00580 [chloroplast] + 0.00354605 prot_G00643 [chloroplast] + 0.00334461 prot_G00708 [chloroplast] + 0.0106049 prot_G00787 [chloroplast] + 0.00721216 prot_G01189 [chloroplast] + 0.0254697 prot_G01577 [chloroplast] + 0.0118793 prot_G01579 [chloroplast] + 0.011988 prot_G01631 [chloroplast] + 0.0033811 prot_G01646 [chloroplast] + 0.00878283 prot_G01652 [chloroplast] + 0.00342562 prot_P56779 [chloroplast] + 0.00150243 prot_P56781 [chloroplast] + 0.0025454 prot_P56782 [chloroplast] + 0.00239724 prot_P56790 [chloroplast] + 0.00163125 prot_P60129 [chloroplast] + 0.00139477 prot_P61839 [chloroplast] + 0.00161446 prot_P62095 [chloroplast] + 0.00152104 prot_P62100 [chloroplast] + 0.00138054 prot_P62109 [chloroplast] + 0.00172321 prot_P62113 [chloroplast] → O2, oxygen [chloroplast] + 4 H+, proton [thylakoidLumen] + 2 Plastoquinol-9 [chloroplast] | several | 1.10.3.9 | ATTul_0_CG10090 and ATTul_0_CG10180 and ATTul_0_CG10500 and ATTul_0_CG10670 and ATTul_0_CG10850 and ATTul_0_1G42870 and ATTul_0_1G60580 and ATTul_0_1G71310 and ATTul_0_2G14110 and ATTul_0_2G29660 and ATTul_0_2G29840 and ATTul_0_3G30210 and ATTul_0_3G45920 and ATTul_0_4G28750 and AtCg00070 and AtCg00080 and AtCg00220 and AtCg00300 and AtCg00550 and AtCg00560 and AtCg00570 and AtCg00580 and AtCg00690 and AtCg00700 | -
photosystem II | 2 H2O, water [chloroplast] + 4 H+, proton [chloroplast] + 4 Photon [chloroplast] + 2 Plastoquinone-9 [chloroplast] + 0.00585607 prot_G00237 [chloroplast] + 0.0043989 prot_G00266 [chloroplast] + 0.00847227 prot_G00352 [chloroplast] + 0.00840804 prot_G00479 [chloroplast] + 0.00411388 prot_G00580 [chloroplast] + 0.00354605 prot_G00643 [chloroplast] + 0.00334461 prot_G00708 [chloroplast] + 0.0106049 prot_G00787 [chloroplast] + 0.00721216 prot_G01189 [chloroplast] + 0.0118793 prot_G01579 [chloroplast] + 0.0033811 prot_G01591 [chloroplast] + 0.011988 prot_G01631 [chloroplast] + 0.0115804 prot_G01647 [chloroplast] + 0.0170967 prot_G01648 [chloroplast] + 0.00342562 prot_P56779 [chloroplast] + 0.00150243 prot_P56781 [chloroplast] + 0.0025454 prot_P56782 [chloroplast] + 0.00239724 prot_P56790 [chloroplast] + 0.00163125 prot_P60129 [chloroplast] + 0.00139477 prot_P61839 [chloroplast] + 0.00161446 prot_P62095 [chloroplast] + 0.00152104 prot_P62100 [chloroplast] + 0.00138054 prot_P62109 [chloroplast] + 0.00172321 prot_P62113 [chloroplast] → O2, oxygen [chloroplast] + 4 H+, proton [thylakoidLumen] + 2 Plastoquinol-9 [chloroplast] | several | 1.10.3.9 | ATTul_0_CG10090 and ATTul_0_CG10100 and ATTul_0_CG10590 and ATTul_0_CG10600 and ATTul_0_CG10850 and ATTul_0_1G42870 and ATTul_0_1G60580 and ATTul_0_1G71310 and ATTul_0_2G14110 and ATTul_0_2G29660 and ATTul_0_2G29840 and ATTul_0_3G30210 and ATTul_0_3G45920 and ATTul_0_4G28750 and AtCg00070 and AtCg00080 and AtCg00220 and AtCg00300 and AtCg00550 and AtCg00560 and AtCg00570 and AtCg00580 and AtCg00690 and AtCg00700 | -
photosystem II | 2 H2O, water [chloroplast] + 4 H+, proton [chloroplast] + 4 Photon [chloroplast] + 2 Plastoquinone-9 [chloroplast] + 0.00585607 prot_G00237 [chloroplast] + 0.0043989 prot_G00266 [chloroplast] + 0.00847227 prot_G00352 [chloroplast] + 0.00840804 prot_G00479 [chloroplast] + 0.00411388 prot_G00580 [chloroplast] + 0.00354605 prot_G00643 [chloroplast] + 0.00334461 prot_G00708 [chloroplast] + 0.0106049 prot_G00787 [chloroplast] + 0.00721216 prot_G01189 [chloroplast] + 0.0254697 prot_G01577 [chloroplast] + 0.0118793 prot_G01579 [chloroplast] + 0.0033811 prot_G01591 [chloroplast] + 0.011988 prot_G01631 [chloroplast] + 0.00878283 prot_G01652 [chloroplast] + 0.00342562 prot_P56779 [chloroplast] + 0.00150243 prot_P56781 [chloroplast] + 0.0025454 prot_P56782 [chloroplast] + 0.00239724 prot_P56790 [chloroplast] + 0.00163125 prot_P60129 [chloroplast] + 0.00139477 prot_P61839 [chloroplast] + 0.00161446 prot_P62095 [chloroplast] + 0.00152104 prot_P62100 [chloroplast] + 0.00138054 prot_P62109 [chloroplast] + 0.00172321 prot_P62113 [chloroplast] → O2, oxygen [chloroplast] + 4 H+, proton [thylakoidLumen] + 2 Plastoquinol-9 [chloroplast] | several | 1.10.3.9 | ATTul_0_CG10090 and ATTul_0_CG10180 and ATTul_0_CG10500 and ATTul_0_CG10600 and ATTul_0_CG10850 and ATTul_0_1G42870 and ATTul_0_1G60580 and ATTul_0_1G71310 and ATTul_0_2G14110 and ATTul_0_2G29660 and ATTul_0_2G29840 and ATTul_0_3G30210 and ATTul_0_3G45920 and ATTul_0_4G28750 and AtCg00070 and AtCg00080 and AtCg00220 and AtCg00300 and AtCg00550 and AtCg00560 and AtCg00570 and AtCg00580 and AtCg00690 and AtCg00700 | -
photosystem II | 2 H2O, water [chloroplast] + 4 H+, proton [chloroplast] + 4 Photon [chloroplast] + 2 Plastoquinone-9 [chloroplast] + 0.00585607 prot_G00237 [chloroplast] + 0.0043989 prot_G00266 [chloroplast] + 0.00847227 prot_G00352 [chloroplast] + 0.00840804 prot_G00479 [chloroplast] + 0.00411388 prot_G00580 [chloroplast] + 0.00354605 prot_G00643 [chloroplast] + 0.00334461 prot_G00708 [chloroplast] + 0.0106049 prot_G00787 [chloroplast] + 0.00721216 prot_G01189 [chloroplast] + 0.0118793 prot_G01579 [chloroplast] + 0.011988 prot_G01631 [chloroplast] + 0.0033811 prot_G01646 [chloroplast] + 0.0115804 prot_G01647 [chloroplast] + 0.00878283 prot_G01652 [chloroplast] + 0.00342562 prot_P56779 [chloroplast] + 0.00150243 prot_P56781 [chloroplast] + 0.0025454 prot_P56782 [chloroplast] + 0.00239724 prot_P56790 [chloroplast] + 0.00163125 prot_P60129 [chloroplast] + 0.00139477 prot_P61839 [chloroplast] + 0.00161446 prot_P62095 [chloroplast] + 0.00152104 prot_P62100 [chloroplast] + 0.00138054 prot_P62109 [chloroplast] + 0.00172321 prot_P62113 [chloroplast] → O2, oxygen [chloroplast] + 4 H+, proton [thylakoidLumen] + 2 Plastoquinol-9 [chloroplast] | several | 1.10.3.9 | ATTul_0_CG10090 and ATTul_0_CG10100 and ATTul_0_CG10500 and ATTul_0_CG10670 and ATTul_0_CG10850 and ATTul_0_1G42870 and ATTul_0_1G60580 and ATTul_0_1G71310 and ATTul_0_2G14110 and ATTul_0_2G29660 and ATTul_0_2G29840 and ATTul_0_3G30210 and ATTul_0_3G45920 and ATTul_0_4G28750 and AtCg00070 and AtCg00080 and AtCg00220 and AtCg00300 and AtCg00550 and AtCg00560 and AtCg00570 and AtCg00580 and AtCg00690 and AtCg00700 | -
photosystem II | 2 H2O, water [chloroplast] + 4 H+, proton [chloroplast] + 4 Photon [chloroplast] + 2 Plastoquinone-9 [chloroplast] + 0.00585607 prot_G00237 [chloroplast] + 0.0043989 prot_G00266 [chloroplast] + 0.00847227 prot_G00352 [chloroplast] + 0.00840804 prot_G00479 [chloroplast] + 0.00411388 prot_G00580 [chloroplast] + 0.00354605 prot_G00643 [chloroplast] + 0.00334461 prot_G00708 [chloroplast] + 0.0106049 prot_G00787 [chloroplast] + 0.00721216 prot_G01189 [chloroplast] + 0.0118793 prot_G01579 [chloroplast] + 0.0033811 prot_G01591 [chloroplast] + 0.011988 prot_G01631 [chloroplast] + 0.0115804 prot_G01647 [chloroplast] + 0.00878283 prot_G01652 [chloroplast] + 0.00342562 prot_P56779 [chloroplast] + 0.00150243 prot_P56781 [chloroplast] + 0.0025454 prot_P56782 [chloroplast] + 0.00239724 prot_P56790 [chloroplast] + 0.00163125 prot_P60129 [chloroplast] + 0.00139477 prot_P61839 [chloroplast] + 0.00161446 prot_P62095 [chloroplast] + 0.00152104 prot_P62100 [chloroplast] + 0.00138054 prot_P62109 [chloroplast] + 0.00172321 prot_P62113 [chloroplast] → O2, oxygen [chloroplast] + 4 H+, proton [thylakoidLumen] + 2 Plastoquinol-9 [chloroplast] | several | 1.10.3.9 | ATTul_0_CG10090 and ATTul_0_CG10100 and ATTul_0_CG10500 and ATTul_0_CG10600 and ATTul_0_CG10850 and ATTul_0_1G42870 and ATTul_0_1G60580 and ATTul_0_1G71310 and ATTul_0_2G14110 and ATTul_0_2G29660 and ATTul_0_2G29840 and ATTul_0_3G30210 and ATTul_0_3G45920 and ATTul_0_4G28750 and AtCg00070 and AtCg00080 and AtCg00220 and AtCg00300 and AtCg00550 and AtCg00560 and AtCg00570 and AtCg00580 and AtCg00690 and AtCg00700 | -
photosystem II | 2 H2O, water [chloroplast] + 4 H+, proton [chloroplast] + 4 Photon [chloroplast] + 2 Plastoquinone-9 [chloroplast] + 0.00585607 prot_G00237 [chloroplast] + 0.0043989 prot_G00266 [chloroplast] + 0.00847227 prot_G00352 [chloroplast] + 0.00840804 prot_G00479 [chloroplast] + 0.00411388 prot_G00580 [chloroplast] + 0.00354605 prot_G00643 [chloroplast] + 0.00334461 prot_G00708 [chloroplast] + 0.0106049 prot_G00787 [chloroplast] + 0.00721216 prot_G01189 [chloroplast] + 0.0254697 prot_G01604 [chloroplast] + 0.011988 prot_G01631 [chloroplast] + 0.0033811 prot_G01646 [chloroplast] + 0.0118793 prot_G01658 [chloroplast] + 0.0170967 prot_G01665 [chloroplast] + 0.00342562 prot_P56779 [chloroplast] + 0.00150243 prot_P56781 [chloroplast] + 0.0025454 prot_P56782 [chloroplast] + 0.00239724 prot_P56790 [chloroplast] + 0.00163125 prot_P60129 [chloroplast] + 0.00139477 prot_P61839 [chloroplast] + 0.00161446 prot_P62095 [chloroplast] + 0.00152104 prot_P62100 [chloroplast] + 0.00138054 prot_P62109 [chloroplast] + 0.00172321 prot_P62113 [chloroplast] → O2, oxygen [chloroplast] + 4 H+, proton [thylakoidLumen] + 2 Plastoquinol-9 [chloroplast] | several | 1.10.3.9 | ATTul_0_CG10040 and ATTul_0_CG10090 and ATTul_0_CG10360 and ATTul_0_CG10660 and ATTul_0_CG10670 and ATTul_0_1G42870 and ATTul_0_1G60580 and ATTul_0_1G71310 and ATTul_0_2G14110 and ATTul_0_2G29660 and ATTul_0_2G29840 and ATTul_0_3G30210 and ATTul_0_3G45920 and ATTul_0_4G28750 and AtCg00070 and AtCg00080 and AtCg00220 and AtCg00300 and AtCg00550 and AtCg00560 and AtCg00570 and AtCg00580 and AtCg00690 and AtCg00700 | -
photosystem II | 2 H2O, water [chloroplast] + 4 H+, proton [chloroplast] + 4 Photon [chloroplast] + 2 Plastoquinone-9 [chloroplast] + 0.00585607 prot_G00237 [chloroplast] + 0.0043989 prot_G00266 [chloroplast] + 0.00847227 prot_G00352 [chloroplast] + 0.00840804 prot_G00479 [chloroplast] + 0.00411388 prot_G00580 [chloroplast] + 0.00354605 prot_G00643 [chloroplast] + 0.00334461 prot_G00708 [chloroplast] + 0.0106049 prot_G00787 [chloroplast] + 0.00721216 prot_G01189 [chloroplast] + 0.0033811 prot_G01591 [chloroplast] + 0.0254697 prot_G01604 [chloroplast] + 0.011988 prot_G01631 [chloroplast] + 0.0118793 prot_G01658 [chloroplast] + 0.0170967 prot_G01665 [chloroplast] + 0.00342562 prot_P56779 [chloroplast] + 0.00150243 prot_P56781 [chloroplast] + 0.0025454 prot_P56782 [chloroplast] + 0.00239724 prot_P56790 [chloroplast] + 0.00163125 prot_P60129 [chloroplast] + 0.00139477 prot_P61839 [chloroplast] + 0.00161446 prot_P62095 [chloroplast] + 0.00152104 prot_P62100 [chloroplast] + 0.00138054 prot_P62109 [chloroplast] + 0.00172321 prot_P62113 [chloroplast] → O2, oxygen [chloroplast] + 4 H+, proton [thylakoidLumen] + 2 Plastoquinol-9 [chloroplast] | several | 1.10.3.9 | ATTul_0_CG10040 and ATTul_0_CG10090 and ATTul_0_CG10360 and ATTul_0_CG10600 and ATTul_0_CG10660 and ATTul_0_1G42870 and ATTul_0_1G60580 and ATTul_0_1G71310 and ATTul_0_2G14110 and ATTul_0_2G29660 and ATTul_0_2G29840 and ATTul_0_3G30210 and ATTul_0_3G45920 and ATTul_0_4G28750 and AtCg00070 and AtCg00080 and AtCg00220 and AtCg00300 and AtCg00550 and AtCg00560 and AtCg00570 and AtCg00580 and AtCg00690 and AtCg00700 | -
photosystem II | 2 H2O, water [chloroplast] + 4 H+, proton [chloroplast] + 4 Photon [chloroplast] + 2 Plastoquinone-9 [chloroplast] + 0.00585607 prot_G00237 [chloroplast] + 0.0043989 prot_G00266 [chloroplast] + 0.00847227 prot_G00352 [chloroplast] + 0.00840804 prot_G00479 [chloroplast] + 0.00411388 prot_G00580 [chloroplast] + 0.00354605 prot_G00643 [chloroplast] + 0.00334461 prot_G00708 [chloroplast] + 0.0106049 prot_G00787 [chloroplast] + 0.00721216 prot_G01189 [chloroplast] + 0.0254697 prot_G01604 [chloroplast] + 0.011988 prot_G01631 [chloroplast] + 0.0033811 prot_G01646 [chloroplast] + 0.0170967 prot_G01648 [chloroplast] + 0.0118793 prot_G01658 [chloroplast] + 0.00342562 prot_P56779 [chloroplast] + 0.00150243 prot_P56781 [chloroplast] + 0.0025454 prot_P56782 [chloroplast] + 0.00239724 prot_P56790 [chloroplast] + 0.00163125 prot_P60129 [chloroplast] + 0.00139477 prot_P61839 [chloroplast] + 0.00161446 prot_P62095 [chloroplast] + 0.00152104 prot_P62100 [chloroplast] + 0.00138054 prot_P62109 [chloroplast] + 0.00172321 prot_P62113 [chloroplast] → O2, oxygen [chloroplast] + 4 H+, proton [thylakoidLumen] + 2 Plastoquinol-9 [chloroplast] | several | 1.10.3.9 | ATTul_0_CG10040 and ATTul_0_CG10090 and ATTul_0_CG10360 and ATTul_0_CG10590 and ATTul_0_CG10670 and ATTul_0_1G42870 and ATTul_0_1G60580 and ATTul_0_1G71310 and ATTul_0_2G14110 and ATTul_0_2G29660 and ATTul_0_2G29840 and ATTul_0_3G30210 and ATTul_0_3G45920 and ATTul_0_4G28750 and AtCg00070 and AtCg00080 and AtCg00220 and AtCg00300 and AtCg00550 and AtCg00560 and AtCg00570 and AtCg00580 and AtCg00690 and AtCg00700 | -
photosystem II | 2 H2O, water [chloroplast] + 4 H+, proton [chloroplast] + 4 Photon [chloroplast] + 2 Plastoquinone-9 [chloroplast] + 0.00585607 prot_G00237 [chloroplast] + 0.0043989 prot_G00266 [chloroplast] + 0.00847227 prot_G00352 [chloroplast] + 0.00840804 prot_G00479 [chloroplast] + 0.00411388 prot_G00580 [chloroplast] + 0.00354605 prot_G00643 [chloroplast] + 0.00334461 prot_G00708 [chloroplast] + 0.0106049 prot_G00787 [chloroplast] + 0.00721216 prot_G01189 [chloroplast] + 0.011988 prot_G01631 [chloroplast] + 0.0254697 prot_G01636 [chloroplast] + 0.0033811 prot_G01646 [chloroplast] + 0.0118793 prot_G01658 [chloroplast] + 0.0170967 prot_G01665 [chloroplast] + 0.00342562 prot_P56779 [chloroplast] + 0.00150243 prot_P56781 [chloroplast] + 0.0025454 prot_P56782 [chloroplast] + 0.00239724 prot_P56790 [chloroplast] + 0.00163125 prot_P60129 [chloroplast] + 0.00139477 prot_P61839 [chloroplast] + 0.00161446 prot_P62095 [chloroplast] + 0.00152104 prot_P62100 [chloroplast] + 0.00138054 prot_P62109 [chloroplast] + 0.00172321 prot_P62113 [chloroplast] → O2, oxygen [chloroplast] + 4 H+, proton [thylakoidLumen] + 2 Plastoquinol-9 [chloroplast] | several | 1.10.3.9 | ATTul_0_CG10040 and ATTul_0_CG10090 and ATTul_0_CG10260 and ATTul_0_CG10660 and ATTul_0_CG10670 and ATTul_0_1G42870 and ATTul_0_1G60580 and ATTul_0_1G71310 and ATTul_0_2G14110 and ATTul_0_2G29660 and ATTul_0_2G29840 and ATTul_0_3G30210 and ATTul_0_3G45920 and ATTul_0_4G28750 and AtCg00070 and AtCg00080 and AtCg00220 and AtCg00300 and AtCg00550 and AtCg00560 and AtCg00570 and AtCg00580 and AtCg00690 and AtCg00700 | -
photosystem II | 2 H2O, water [chloroplast] + 4 H+, proton [chloroplast] + 4 Photon [chloroplast] + 2 Plastoquinone-9 [chloroplast] + 0.00585607 prot_G00237 [chloroplast] + 0.0043989 prot_G00266 [chloroplast] + 0.00847227 prot_G00352 [chloroplast] + 0.00840804 prot_G00479 [chloroplast] + 0.00411388 prot_G00580 [chloroplast] + 0.00354605 prot_G00643 [chloroplast] + 0.00334461 prot_G00708 [chloroplast] + 0.00721216 prot_G01189 [chloroplast] + 0.0106338 prot_G01275 [chloroplast] + 0.0118793 prot_G01579 [chloroplast] + 0.011988 prot_G01631 [chloroplast] + 0.0033811 prot_G01646 [chloroplast] + 0.0115804 prot_G01647 [chloroplast] + 0.00878283 prot_G01652 [chloroplast] + 0.00342562 prot_P56779 [chloroplast] + 0.00150243 prot_P56781 [chloroplast] + 0.0025454 prot_P56782 [chloroplast] + 0.00239724 prot_P56790 [chloroplast] + 0.00163125 prot_P60129 [chloroplast] + 0.00139477 prot_P61839 [chloroplast] + 0.00161446 prot_P62095 [chloroplast] + 0.00152104 prot_P62100 [chloroplast] + 0.00138054 prot_P62109 [chloroplast] + 0.00172321 prot_P62113 [chloroplast] → O2, oxygen [chloroplast] + 4 H+, proton [thylakoidLumen] + 2 Plastoquinol-9 [chloroplast] | several | 1.10.3.9 | ATTul_0_CG10090 and ATTul_0_CG10100 and ATTul_0_CG10500 and ATTul_0_CG10670 and ATTul_0_CG10850 and ATTul_0_1G42870 and ATTul_0_1G60580 and ATTul_0_1G71310 and ATTul_0_2G14110 and ATTul_0_2G29660 and ATTul_0_2G29840 and ATTul_0_3G30210 and ATTul_0_4G28750 and ATTul_0_5G64820 and AtCg00070 and AtCg00080 and AtCg00220 and AtCg00300 and AtCg00550 and AtCg00560 and AtCg00570 and AtCg00580 and AtCg00690 and AtCg00700 | -
photosystem II | 2 H2O, water [chloroplast] + 4 H+, proton [chloroplast] + 4 Photon [chloroplast] + 2 Plastoquinone-9 [chloroplast] + 0.00585607 prot_G00237 [chloroplast] + 0.0043989 prot_G00266 [chloroplast] + 0.00847227 prot_G00352 [chloroplast] + 0.00840804 prot_G00479 [chloroplast] + 0.00411388 prot_G00580 [chloroplast] + 0.00354605 prot_G00643 [chloroplast] + 0.00334461 prot_G00708 [chloroplast] + 0.0106049 prot_G00787 [chloroplast] + 0.00721216 prot_G01189 [chloroplast] + 0.0033811 prot_G01591 [chloroplast] + 0.0254697 prot_G01604 [chloroplast] + 0.011988 prot_G01631 [chloroplast] + 0.0170967 prot_G01648 [chloroplast] + 0.0118793 prot_G01658 [chloroplast] + 0.00342562 prot_P56779 [chloroplast] + 0.00150243 prot_P56781 [chloroplast] + 0.0025454 prot_P56782 [chloroplast] + 0.00239724 prot_P56790 [chloroplast] + 0.00163125 prot_P60129 [chloroplast] + 0.00139477 prot_P61839 [chloroplast] + 0.00161446 prot_P62095 [chloroplast] + 0.00152104 prot_P62100 [chloroplast] + 0.00138054 prot_P62109 [chloroplast] + 0.00172321 prot_P62113 [chloroplast] → O2, oxygen [chloroplast] + 4 H+, proton [thylakoidLumen] + 2 Plastoquinol-9 [chloroplast] | several | 1.10.3.9 | ATTul_0_CG10040 and ATTul_0_CG10090 and ATTul_0_CG10360 and ATTul_0_CG10590 and ATTul_0_CG10600 and ATTul_0_1G42870 and ATTul_0_1G60580 and ATTul_0_1G71310 and ATTul_0_2G14110 and ATTul_0_2G29660 and ATTul_0_2G29840 and ATTul_0_3G30210 and ATTul_0_3G45920 and ATTul_0_4G28750 and AtCg00070 and AtCg00080 and AtCg00220 and AtCg00300 and AtCg00550 and AtCg00560 and AtCg00570 and AtCg00580 and AtCg00690 and AtCg00700 | -